Cardiolipin Biosynthesis CL(18:1(9Z)/20:2(11Z,14Z)/20:2(11Z,14Z)/18:4(6Z,9Z,12Z,15Z)) (SMP0653833)

Organism: Rattus norvegicus
Category: Metabolite Pathway / Metabolic
Propagated by homology from SMP

Description:
Cardiolipin (CL) is an important component of the inner mitochondrial membrane where it constitutes about 20% of the total lipid composition. It is essential for the optimal function of numerous enzymes that are involved in mitochondrial energy metabolism (Wikipedia). Cardiolipin biosynthesis occurs mainly in the mitochondria, but there also exists an alternative synthesis route for CDP-diacylglycerol that takes place in the endoplasmic reticulum. This second route may supplement this pathway. All membrane-localized enzymes are coloured dark green in the image. First, dihydroxyacetone phosphate (or glycerone phosphate) from glycolysis is used by the cytosolic enzyme glycerol-3-phosphate dehydrogenase [NAD(+)] to synthesize sn-glycerol 3-phosphate. Second, the mitochondrial outer membrane enzyme glycerol-3-phosphate acyltransferase esterifies an acyl-group to the sn-1 position of sn-glycerol 3-phosphate to form 1-acyl-sn-glycerol 3-phosphate (lysophosphatidic acid or LPA). Third, the enzyme 1-acyl-sn-glycerol-3-phosphate acyltransferase converts LPA into phosphatidic acid (PA or 1,2-diacyl-sn-glycerol 3-phosphate) by esterifying an acyl-group to the sn-2 position of the glycerol backbone. PA is then transferred to the inner mitochondrial membrane to continue cardiolipin synthesis. Fourth, magnesium-dependent phosphatidate cytidylyltransferase catalyzes the conversion of PA into CDP-diacylglycerol. Fifth, CDP-diacylglycerol--glycerol-3-phosphate 3-phosphatidyltransferase synthesizes phosphatidylglycerophosphate (PGP). Sixth, phosphatidylglycerophosphatase and protein-tyrosine phosphatase dephosphorylates PGP to form phosphatidylglycerol (PG). Last, cardiolipin synthase catalyzes the synthesis of cardiolipin by transferring a phosphatidyl group from a second CDP-diacylglycerol to PG. It requires a divalent metal cation cofactor.

References:
PMID 15057822, PMID 22673903, PMID 15489334, PMID 15632090